Tryptophan metabolism in Lysinibacillus fusiformis ZB2
Subsystem of AGORA 1.03 Lysinibacillus fusiformis ZB2, a genome-scale metabolic model of Lysinibacillus fusiformis ZB2. It holds 12 reactions and 16 genes.

reaction | equation | compartment | EC | gene rule | PMID
Acetyl Coenzyme A C-Acetyltransferase | 2 Acetyl-CoA <=> Acetoacetyl-CoA + CoA | cytosol | 2.3.1.9 | ((g.25748.CDS.2491)) or ((g.25748.CDS.1906 or g.25748.CDS.1943 or g.25748.CDS.3443 or g.25748.CDS.3243)) or ((g.25748.CDS.3443 or g.25748.CDS.1943 or g.25748.CDS.1906)) | -
anthranilate synthase | chorismate + L-glutamine => anthranilate + L-glutamate(1-) + H+ + pyruvate | cytosol | 4.1.3.27 | 1231627.3.peg.3534 or 1231627.3.peg.85 or 1231627.3.peg.86 | -
anthranilate phosphoribosyltransferase | anthranilate + 5-Phospho-alpha-D-ribose 1-diphosphate => Diphosphate + N-(5-Phospho-D-ribosyl)anthranilate | cytosol | 2.4.2.18 | 1231627.3.peg.3533 | -
phosphoribosylanthranilate isomerase | N-(5-Phospho-D-ribosyl)anthranilate <=> 1-(2-Carboxyphenylamino)-1-deoxy-D-ribulose 5-phosphate | cytosol | 5.3.1.24 | 1231627.3.peg.3531 | -
indole-3-glycerol-phosphate synthase | 1-(2-Carboxyphenylamino)-1-deoxy-D-ribulose 5-phosphate + H+ => C-(3-Indolyl)-glycerol 3-phosphate + CO2 + H2O | cytosol | 4.1.1.48 | 1231627.3.peg.3532 | -
tryptophan synthase (indoleglycerol phosphate) | C-(3-Indolyl)-glycerol 3-phosphate + L-serine => Glyceraldehyde 3-phosphate + H2O + L-tryptophan | cytosol | 4.2.1.20 | 1231627.3.peg.3529 or 1231627.3.peg.3530 | -
L-Tryptophan Decarboxy-Lyase | H+ + L-tryptophan => CO2 + tryptaminium | cytosol | 4.1.1.28 | g.25748.CDS.3955 | -
tryptophan transaminase | 2-Oxoglutarate + L-tryptophan <=> L-glutamate(1-) + Indolepyruvate | cytosol | 2.6.1.27 | 1231627.3.peg.1242 | -
tryptophan synthase (indoleglycerol phosphate) | C-(3-Indolyl)-glycerol 3-phosphate => Glyceraldehyde 3-phosphate + Indole | cytosol | 4.1.2.8, 4.2.1.20 | 1231627.3.peg.3529 or 1231627.3.peg.3530 | -
tryptophan synthase (indole) | Indole + L-serine => H2O + L-tryptophan | cytosol | 4.2.1.122, 4.2.1.20 | 1231627.3.peg.3529 or 1231627.3.peg.3530 | -
anthranilate synthase 2 | chorismate + Ammonium => anthranilate + H2O + H+ + pyruvate | cytosol | 4.1.3.27 | 1231627.3.peg.3534 or 1231627.3.peg.85 or 1231627.3.peg.86 | -
N-Formyl-L-Kynurenine Amidohydrolase | N-formyl-L-kynurenine + H2O => L-kynurenine + Formate + H+ | cytosol | 3.5.1.9 | g.25748.CDS.1806 | -